Pathway: Terpenoid backbone biosynthesis - Arthrobacter sp. FB24
KEGG pathway art00900
Organism: Arthrobacter sp. FB24 (Prokaryotes > Bacteria > Actinomycetota > Arthrobacter)
Genes are placed on KEGG's reference pathway by orthology. The organism may not use every step.
Class: Metabolism > Metabolism of terpenoids and polyketides

C5 isoprenoid biosynthesis, non-mevalonate pathway (module M00096, partly present)
(1) D-Glyceraldehyde 3-phosphate + Pyruvate <=> 1-Deoxy-D-xylulose 5-phosphate. Pyruvate + D-Glyceraldehyde 3-phosphate <=> 1-Deoxy-D-xylulose 5-phosphate + CO2 (R05636, EC 2.2.1.7). Catalysed by 1-deoxy-D-xylulose-5-phosphate synthase: Arth_1645.
(2) 1-Deoxy-D-xylulose 5-phosphate => 2-C-Methyl-D-erythritol 4-phosphate. 2-C-Methyl-D-erythritol 4-phosphate + NADP+ <=> 1-Deoxy-D-xylulose 5-phosphate + NADPH + H+ (R05688, EC 1.1.1.267). Catalysed by 1-deoxy-D-xylulose-5-phosphate reductoisomerase: Arth_1399.
(3) 2-C-Methyl-D-erythritol 4-phosphate => 4-(Cytidine 5'-diphospho)-2-C-methyl-D-erythritol. 2-C-Methyl-D-erythritol 4-phosphate + CTP <=> 4-(Cytidine 5'-diphospho)-2-C-methyl-D-erythritol + Diphosphate (R05633, EC 2.7.7.60). Catalysed by 2-C-methyl-D-erythritol 4-phosphate cytidylyltransferase: Arth_0727.
(4) 4-(Cytidine 5'-diphospho)-2-C-methyl-D-erythritol => 2-Phospho-4-(cytidine 5'-diphospho)-2-C-methyl-D-erythritol. 4-(Cytidine 5'-diphospho)-2-C-methyl-D-erythritol + ATP <=> 2-Phospho-4-(cytidine 5'-diphospho)-2-C-methyl-D-erythritol + ADP (R05634, EC 2.7.1.148). Catalysed by 4-diphosphocytidyl-2-C-methyl-D-erythritol kinase: Arth_1214.
(5) 2-Phospho-4-(cytidine 5'-diphospho)-2-C-methyl-D-erythritol => 2-C-Methyl-D-erythritol 2,4-cyclodiphosphate. 2-Phospho-4-(cytidine 5'-diphospho)-2-C-methyl-D-erythritol <=> 2-C-Methyl-D-erythritol 2,4-cyclodiphosphate + CMP (R05637, EC 4.6.1.12). Catalysed by 2-C-methyl-D-erythritol 2,4-cyclodiphosphate synthase: Arth_0728.
(6) 2-C-Methyl-D-erythritol 2,4-cyclodiphosphate => 1-Hydroxy-2-methyl-2-butenyl 4-diphosphate. 2-C-Methyl-D-erythritol 2,4-cyclodiphosphate + 2 Reduced ferredoxin <=> 1-Hydroxy-2-methyl-2-butenyl 4-diphosphate + H2O + 2 Oxidized ferredoxin (R08689, EC 1.17.7.1). Catalysed by (E)-4-hydroxy-3-methylbut-2-enyl-diphosphate synthase: Arth_1404. Alternatively: 1-Hydroxy-2-methyl-2-butenyl 4-diphosphate + H2O + Oxidized flavodoxin <=> 2-C-Methyl-D-erythritol 2,4-cyclodiphosphate + Reduced flavodoxin (R10859, EC 1.17.7.3). Catalysed by (E)-4-hydroxy-3-methylbut-2-enyl-diphosphate synthase: Arth_1404.
(7) 1-Hydroxy-2-methyl-2-butenyl 4-diphosphate => Isopentenyl diphosphate. 1-Hydroxy-2-methyl-2-butenyl 4-diphosphate + 2 Reduced ferredoxin + 2 H+ <=> Isopentenyl diphosphate + 2 Oxidized ferredoxin + H2O (R05884, EC 1.17.7.4). Catalysed by 4-hydroxy-3-methylbut-2-en-1-yl diphosphate reductase: Arth_2833.
(8) Isopentenyl diphosphate <=> Dimethylallyl diphosphate. Reaction R01123. No gene is listed for this step.

C10-C20 isoprenoid biosynthesis, bacteria (module M00364, partly present)
(1) Dimethylallyl diphosphate + Isopentenyl diphosphate => Geranyl diphosphate. Dimethylallyl diphosphate + Isopentenyl diphosphate <=> Diphosphate + Geranyl diphosphate (R01658, EC 2.5.1.1). Catalysed by geranylgeranyl diphosphate synthase, type I: Arth_1557.
(2) Geranyl diphosphate + Isopentenyl diphosphate => trans,trans-Farnesyl diphosphate. Geranyl diphosphate + Isopentenyl diphosphate <=> Diphosphate + trans,trans-Farnesyl diphosphate (R02003, EC 2.5.1.10). Catalysed by geranylgeranyl diphosphate synthase, type I: Arth_1557.
(3) trans,trans-Farnesyl diphosphate + Isopentenyl diphosphate => Geranylgeranyl diphosphate. trans,trans-Farnesyl diphosphate + Isopentenyl diphosphate <=> Diphosphate + Geranylgeranyl diphosphate (R02061, EC 2.5.1.29). Catalysed by geranylgeranyl diphosphate synthase, type I: Arth_1557.

Further reactions
  Acetyl-CoA <=> Acetoacetyl-CoA. 2 Acetyl-CoA <=> CoA + Acetoacetyl-CoA (R00238, EC 2.3.1.9). Catalysed by acetyl-CoA C-acetyltransferase: Arth_0489, Arth_1160, Arth_2110, Arth_2144, Arth_2986.
  Geranyl diphosphate + Isopentenyl diphosphate => 2-cis,6-trans-Farnesyl diphosphate. Geranyl diphosphate + Isopentenyl diphosphate <=> 2-cis,6-trans-Farnesyl diphosphate + Diphosphate (R08528, EC 2.5.1.68). Catalysed by short-chain Z-isoprenyl diphosphate synthase: Arth_1173.
  1-Hydroxy-2-methyl-2-butenyl 4-diphosphate => Dimethylallyl diphosphate. Dimethylallyl diphosphate + 2 Oxidized ferredoxin + H2O <=> 1-Hydroxy-2-methyl-2-butenyl 4-diphosphate + 2 Reduced ferredoxin + 2 H+ (R08210, EC 1.17.7.4). Catalysed by 4-hydroxy-3-methylbut-2-en-1-yl diphosphate reductase: Arth_2833.
  trans,trans-Farnesyl diphosphate => di-trans,poly-cis-Undecaprenyl diphosphate. trans,trans-Farnesyl diphosphate + 8 Isopentenyl diphosphate <=> di-trans,poly-cis-Undecaprenyl diphosphate + 8 Diphosphate (R06447, EC 2.5.1.31). Catalysed by undecaprenyl diphosphate synthase: Arth_2224.
